Path2Models BMID000000141175: Folate biosynthesis
Organism: Listeria seeligeri serovar 1/2b (strain ATCC 35967 / DSM 20751 / CIP 100100 / SLCC 3954)
24 reactions and 18 genes.
The model assigns no subsystems; reactions are grouped by the KEGG pathway of their KEGG reaction, so a group may be only a fragment of its pathway. Arrows are two-way because the pipeline did not curate directions.

- H(+) + NADH(2-) + folate ⇌ dihydrofolate(2-) + NAD(+) in the intracellular. dihydrofolate:NAD+ oxidoreductase (EC 1.5.1.3), encoded by LSE_RS09360. KEGG R02235.
- H(+) + NADH(2-) + dihydrofolate(2-) ⇌ (6S)-5,6,7,8-tetrahydrofolate + NAD(+) in the intracellular. 5,6,7,8-tetrahydrofolate:NAD+ oxidoreductase (EC 1.5.1.3), encoded by LSE_RS09360. KEGG R00936.
- 2 H(+) + 2 NADH(2-) + folate ⇌ (6S)-5,6,7,8-tetrahydrofolate + 2 NAD(+) in the intracellular. 5,6,7,8-tetrahydrofolate:NAD+ oxidoreductase (EC 1.5.1.3), encoded by LSE_RS09360. KEGG R00937.
- H(+) + dihydrofolate(2-) + NADPH ⇌ NADP(+) + (6S)-5,6,7,8-tetrahydrofolate in the intracellular. 5,6,7,8-tetrahydrofolate:NADP+ oxidoreductase (EC 1.5.1.3), encoded by LSE_RS09360 or MetaCyc_GI10_1908_MONOMER. KEGG R00939.
- H(+) + NADPH + folate ⇌ dihydrofolate(2-) + NADP(+) in the intracellular. dihydrofolate:NADP+ oxidoreductase (EC 1.5.1.3), encoded by LSE_RS09360. KEGG R02236.
- H(+) + dihydrofolate(2-) + ADP + phosphate ⇌ ATP + L-glutamate + 7,8-dihydropteroate in the intracellular. 7,8-dihydropteroate:L-glutamate ligase (ADP-forming) (EC 6.3.2.12, 6.3.2.17), encoded by LSE_RS07290 or MetaCyc_GI10_1489_MONOMER. KEGG R02237.
- 2-Amino-4-hydroxy-6-hydroxymethyl-7,8-dihydropteridine diphosphate + 4-aminobenzoate ⇌ diphosphate(3-) + 7,8-dihydropteroate in the intracellular. 2-amino-4-hydroxy-6-hydroxymethyl-7,8-dihydropteridine-diphosphate:4-aminobenzoate 2-amino-4-hydroxydihydropteridine-6-methenyltransferase (EC 2.5.1.15), encoded by folP or MetaCyc_GI10_211_MONOMER. KEGG R03067.
- H2O + 7,8-dihydropteroate ⇌ 4-aminobenzoate + 2-amino-6-(hydroxymethyl)-7,8-dihydropteridin-4-ol in the intracellular. 2-amino-4-hydroxy-6-hydroxymethyl-7,8-dihydropteridine:4-aminobenzoate 2-amino-4-hydroxydihydropteridine-6-methenyltransferase (EC 2.5.1.15), encoded by folP. KEGG R03066.
- H(+) + 2-Amino-4-hydroxy-6-hydroxymethyl-7,8-dihydropteridine diphosphate + AMP ⇌ ATP + 2-amino-6-(hydroxymethyl)-7,8-dihydropteridin-4-ol in the intracellular. ATP:2-amino-4-hydroxy-6-hydroxymethyl-7,8-dihydropteridine 6'-pyrophosphotransferase (EC 2.7.6.3), encoded by folK or MetaCyc_GI10_213_MONOMER. KEGG R03503.
- 7,8-dihydroneopterin ⇌ glycolaldehyde + 2-amino-6-(hydroxymethyl)-7,8-dihydropteridin-4-ol in the intracellular. 2-amino-4-hydroxy-6-(D-erythro-1,2,3-trihydroxypropyl)-7,8-dihydropteridine glycolaldehyde-lyase (EC 4.1.2.25), encoded by folB or MetaCyc_GI10_212_MONOMER. KEGG R03504.
- H(+) + pyruvate + 4-aminobenzoate ⇌ 4-amino-4-deoxychorismate(1-) in the intracellular. 4-amino-4-deoxychorismate pyruvate-lyase (EC 4.1.3.38), encoded by pabB or MetaCyc_GI10_1437_MONOMER or MetaCyc_GI10_2747_MONOMER. KEGG R05553.
- chorismate(2-) + L-glutamine zwitterion ⇌ 4-amino-4-deoxychorismate(1-) + L-glutamate in the intracellular. chorismate:L-glutamine aminotransferase (EC 2.6.1.85), encoded by pabB or MetaCyc_GI10_2747_MONOMER. KEGG R01716.
- Tetrahydrofolyl-[Glu](n) + ATP + L-glutamate ⇌ Tetrahydrofolyl-[Glu](n) + ADP + phosphate in the intracellular. Tetrahydrofolyl-[Glu](n):L-glutamate gamma-ligase (ADP-forming) (EC 6.3.2.17), encoded by LSE_RS07290. KEGG R04241.
- ATP + (6S)-5,6,7,8-tetrahydrofolate + L-glutamate ⇌ a tetrahydrofolate-glutamate + ADP + phosphate in the intracellular. Tetrahydrofolate:L-glutamate gamma-ligase (ADP-forming) (EC 6.3.2.17), encoded by LSE_RS07290. KEGG R00942.
- H2O + GTP ⇌ diphosphate(3-) + cyclic pyranopterin monophosphate hydrate in the intracellular. GTP 8,9-lyase (cyclic pyranopterin monophosphate-forming) (EC 4.1.99.18), encoded by moaC or moaA. KEGG R09394.
- cyclic pyranopterin monophosphate hydrate + 2 a sulfur acceptor ⇌ Molybdopterin in the intracellular. R09395, encoded by LSE_RS04720 or moaD. KEGG R09395.
- H2O + 7,8-dihydroneopterin 3'-triphosphate(4-) ⇌ H(+) + diphosphate(3-) + 7,8-dihydroneopterin 3'-phosphate(2-) in the intracellular. R04638 (EC 3.6.1.-, 3.6.1.n4), no gene assigned. KEGG R04638.
- phosphate + 7,8-dihydroneopterin ⇌ 7,8-dihydroneopterin 3'-phosphate(2-) + H2O in the intracellular. R04621 (EC 3.6.1.-), no gene assigned. KEGG R04621.
- 2 H(+) + 2 NADPH + folate ⇌ 2 NADP(+) + (6S)-5,6,7,8-tetrahydrofolate in the intracellular. 5,6,7,8-tetrahydrofolate:NADP+ oxidoreductase (EC 1.5.1.3), encoded by LSE_RS09360. KEGG R00940.
- 3 H(+) + 7-cyano-7-deazaguanine + 2 NADPH ⇌ 7-ammoniomethyl-7-deazaguanine + 2 NADP(+) in the intracellular. 7-aminomethyl-7-carbaguanine:NADP+ oxidoreductase (EC 1.7.1.13), no gene assigned. KEGG R07605.
- H(+) + H2O + 7,8-dihydroneopterin 3'-triphosphate(4-) ⇌ 2,5-Diamino-6-(5'-triphosphoryl-3',4'-trihydroxy-2'-oxopentyl)- amino-4-oxopyrimidine in the intracellular. 2-Amino-4-hydroxy-6-(erythro-1,2,3-trihydroxypropyl) dihydropteridine triphosphate hydrolase (EC 3.5.4.16), encoded by folE. KEGG R04639.
- H(+) + triaminopyrimidine triphosphate ⇌ 2,5-Diamino-6-(5'-triphosphoryl-3',4'-trihydroxy-2'-oxopentyl)- amino-4-oxopyrimidine in the intracellular. 2,5-Diaminopyrimidine nucleoside triphosphate mutase (EC 3.5.4.16), encoded by folE. KEGG R05048.
- H(+) + H2O + GTP ⇌ Formamidopyrimidine nucleoside triphosphate in the intracellular. GTP 8,9-hydrolase (EC 3.5.4.16), encoded by folE. KEGG R00428.
- H2O + Formamidopyrimidine nucleoside triphosphate ⇌ 2 H(+) + formate + triaminopyrimidine triphosphate in the intracellular. formamidopyrimidine nucleoside triphosphate amidohydrolase (EC 3.5.4.16), encoded by folE. KEGG R05046.

Genes: LSE_RS09360, MetaCyc_GI10_1908_MONOMER, pabB, MetaCyc_GI10_2747_MONOMER, MetaCyc_GI10_1437_MONOMER, LSE_RS07290, MetaCyc_GI10_1489_MONOMER, folP, MetaCyc_GI10_211_MONOMER, folK, MetaCyc_GI10_213_MONOMER, folB, MetaCyc_GI10_212_MONOMER, folE, moaC, moaA, LSE_RS04720, moaD